GCA_036503815.1 (dienerlab/2026_strain_course): staphylopine biosynthesis
Organism: an organism or community that the file does not name
5 reactions and 6 genes.

1. glutamine racemase, EC 5.1.1.10, 5.1.1.1
   L-Glutamine ⇌ D-Glutamine  (cytosol)
   Genes: AP027764_1_2253 or AP027764_1_2660 or AP027764_1_4211 or AP027764_1_748 or AP027764_1_943 or AP027764_1_971

2. serine racemase, EC 5.1.1.10, 5.1.1.1
   L-Serine ⇌ D-Serine  (cytosol)
   Genes: AP027764_1_2253 or AP027764_1_2660 or AP027764_1_4211 or AP027764_1_748 or AP027764_1_943 or AP027764_1_971

3. ornithine racemase, EC 5.1.1.10, 5.1.1.1
   Ornithine ⇌ D-Ornithine  (cytosol)
   Genes: AP027764_1_2253 or AP027764_1_2660 or AP027764_1_4211 or AP027764_1_748 or AP027764_1_943 or AP027764_1_971

4. 2-Amino-3-mercaptopropionic acid racemase, EC 5.1.1.10, 5.1.1.1
   L-Cysteine ⇌ D-Cysteine  (cytosol)
   Genes: AP027764_1_2253 or AP027764_1_2660 or AP027764_1_4211 or AP027764_1_748 or AP027764_1_943 or AP027764_1_971

5. amino-acid racemase, EC 5.1.1.10, 5.1.1.1
   L-Amino acid ⇌ D-Amino acid  (cytosol)
   Genes: AP027764_1_2253 or AP027764_1_2660 or AP027764_1_4211 or AP027764_1_748 or AP027764_1_943 or AP027764_1_971